A KEGG organism pathway
Organism: Galdieria sulphuraria (Eukaryotes > Plants > Red algae > Bangiophyceae) (part 4 of 8)
Projected from a reference pathway through KEGG orthologs, so not all of it need apply to this organism.

Reaction sequence 52 (genes listed for only part of it):
(7) Coproporphyrinogen III <=> Coproporphyrin III. Coproporphyrinogen III + 3 Oxygen <=> Coproporphyrin III + 3 Hydrogen peroxide (R04178, EC 1.3.3.15). Catalysed by protoporphyrinogen/coproporphyrinogen III oxidase: Gasu_09770.
(8) Coproporphyrin III <=> Fe-coproporphyrin III. Fe-coproporphyrin III + 2 H+ <=> Coproporphyrin III + Fe2+ (R11329, EC 4.99.1.9). Catalysed by protoporphyrin/coproporphyrin ferrochelatase: Gasu_58560.
(9) Fe-coproporphyrin III <=> Heme. Reaction R11522. No gene is listed for this step.

Reaction sequence 53 (genes listed for only part of it):
(1) L-Aspartate <=> 4-Phospho-L-aspartate. Reaction R00480 (Gasu_13460, Gasu_45520), as in step 1 of reaction sequence 8.
(2) 4-Phospho-L-aspartate <=> L-Aspartate 4-semialdehyde. Reaction R02291 (Gasu_31010), as in step 2 of reaction sequence 8.
(3) L-Aspartate 4-semialdehyde <=> L-Homoserine. L-Homoserine + NAD+ <=> L-Aspartate 4-semialdehyde + NADH + H+ (R01773, EC 1.1.1.3). Catalysed by bifunctional aspartokinase / homoserine dehydrogenase 1: Gasu_45520. Alternatively: L-Homoserine + NADP+ <=> L-Aspartate 4-semialdehyde + NADPH + H+ (R01775, EC 1.1.1.3). Catalysed by bifunctional aspartokinase / homoserine dehydrogenase 1: Gasu_45520.
(4) L-Homoserine <=> O-Succinyl-L-homoserine. Reaction R01777. No gene is listed for this step.
(5) O-Succinyl-L-homoserine <=> L-Cystathionine. Reaction R03260. No gene is listed for this step.
(6) From the product of step 3: L-Homoserine <=> O-Phospho-L-homoserine. Reaction R01771. No gene is listed for this step.
(7) O-Phospho-L-homoserine <=> L-Cystathionine. O-Phospho-L-homoserine + L-Cysteine <=> L-Cystathionine + Orthophosphate (R13363, EC 2.5.1.160). Catalysed by plant cystathionine gamma-synthase: Gasu_58810.
(8) L-Cystathionine <=> L-Homocysteine. L-Cystathionine + H2O <=> L-Homocysteine + Ammonia + Pyruvate (R01286, EC 4.4.1.13). Catalysed by kynurenine---oxoglutarate transaminase / cysteine-S-conjugate beta-lyase / glutamine---phenylpyruvate transaminase: Gasu_10540; cysteine-S-conjugate beta-lyase: Gasu_07630.
(9) L-Homocysteine <=> L-Methionine. 5-Methyltetrahydropteroyltri-L-glutamate + L-Homocysteine <=> Tetrahydropteroyltri-L-glutamate + L-Methionine (R04405, EC 2.1.1.14). Catalysed by 5-methyltetrahydropteroyltriglutamate--homocysteine methyltransferase: Gasu_34920.

Reaction sequence 54 (genes listed for only part of it):
(1) AMP <=> IMP. AMP + H2O <=> IMP + Ammonia (R00181, EC 3.5.4.6). Catalysed by AMP deaminase: Gasu_57180.
(2) IMP <=> Inosine. IMP + H2O <=> Inosine + Orthophosphate (R01126, EC 3.1.3.5). Catalysed by 5'-nucleotidase: Gasu_45480, Gasu_60230; 5'/3'-nucleotidase: Gasu_21600.
(3) From the substrate of step 1: AMP <=> Adenosine. AMP + H2O <=> Adenosine + Orthophosphate (R00183, EC 3.1.3.5). Catalysed by 5'-nucleotidase: Gasu_45480, Gasu_60230; 5'/3'-nucleotidase: Gasu_21600.
(4) Adenosine <=> Inosine. Reaction R01560. No gene is listed for this step.
(5) Inosine <=> Hypoxanthine. Reaction R01863. No gene is listed for this step.
(6) Hypoxanthine <=> Xanthine. Hypoxanthine + NAD+ + H2O <=> Xanthine + NADH + H+ (R01768, EC 1.17.1.4). Catalysed by xanthine dehydrogenase/oxidase: Gasu_62880. Alternatively: Hypoxanthine + Oxygen + H2O <=> Xanthine + Hydrogen peroxide (R01769, EC 1.17.3.2). Catalysed by xanthine dehydrogenase/oxidase: Gasu_62880.
(7) Xanthine <=> Urate. Xanthine + NAD+ + H2O <=> Urate + NADH + H+ (R02103, EC 1.17.1.4). Catalysed by xanthine dehydrogenase/oxidase: Gasu_62880. Alternatively: Xanthine + H2O + Oxygen <=> Urate + Hydrogen peroxide (R02107, EC 1.17.3.2). Catalysed by xanthine dehydrogenase/oxidase: Gasu_62880.

Reaction sequence 55 (genes listed for only part of it):
(1) GTP <=> Formamidopyrimidine nucleoside triphosphate. Reaction R00428 (Gasu_61150), as in step 1 of reaction sequence 47.
(2) Formamidopyrimidine nucleoside triphosphate <=> 2,5-Diaminopyrimidine nucleoside triphosphate. Reaction R05046 (Gasu_61150), as in step 2 of reaction sequence 47.
(3) 2,5-Diaminopyrimidine nucleoside triphosphate <=> 2,5-Diamino-6-(5'-triphosphoryl-3',4'-trihydroxy-2'-oxopentyl)-amino-4-oxopyrimidine. Reaction R05048 (Gasu_61150), as in step 3 of reaction sequence 47.
(4) 2,5-Diamino-6-(5'-triphosphoryl-3',4'-trihydroxy-2'-oxopentyl)-amino-4-oxopyrimidine <=> 7,8-Dihydroneopterin 3'-triphosphate. Reaction R04639 (Gasu_61150), as in step 4 of reaction sequence 47.
(5) 7,8-Dihydroneopterin 3'-triphosphate <=> 6-Carboxy-5,6,7,8-tetrahydropterin. 7,8-Dihydroneopterin 3'-triphosphate + H2O <=> 6-Carboxy-5,6,7,8-tetrahydropterin + Acetaldehyde + Triphosphate (R09959, EC 4.1.2.50). Catalysed by 6-pyruvoyltetrahydropterin/6-carboxytetrahydropterin synthase: Gasu_52500.
(6) 6-Carboxy-5,6,7,8-tetrahydropterin <=> 7-Carboxy-7-carbaguanine. 6-Carboxy-5,6,7,8-tetrahydropterin <=> 7-Carboxy-7-carbaguanine + Ammonia (R10002, EC 4.3.99.3). Catalysed by 7-carboxy-7-deazaguanine synthase: Gasu_00310, Gasu_64340.
(7) 7-Carboxy-7-carbaguanine <=> 7-Cyano-7-carbaguanine. 2 ATP + Ammonia + 7-Carboxy-7-carbaguanine <=> 2 AMP + 2 Diphosphate + 7-Cyano-7-carbaguanine (R09978, EC 6.3.4.20). Catalysed by 7-cyano-7-deazaguanine synthase: Gasu_60200.
(8) 7-Cyano-7-carbaguanine <=> 7-Aminomethyl-7-carbaguanine. Reaction R07605. No gene is listed for this step.

Reaction sequence 56 (genes listed for only part of it):
(1) Phosphoenolpyruvate + D-Erythrose 4-phosphate <=> 2-Dehydro-3-deoxy-D-arabino-heptonate 7-phosphate. Phosphoenolpyruvate + D-Erythrose 4-phosphate + H2O <=> 2-Dehydro-3-deoxy-D-arabino-heptonate 7-phosphate + Orthophosphate (R01826, EC 2.5.1.54). Catalysed by 3-deoxy-7-phosphoheptulonate synthase: Gasu_22040, Gasu_45380.
(2) 2-Dehydro-3-deoxy-D-arabino-heptonate 7-phosphate <=> 3-Dehydroquinate. Reaction R03083. No gene is listed for this step.
(3) 3-Dehydroquinate <=> 3-Dehydroshikimate. 3-Dehydroquinate <=> 3-Dehydroshikimate + H2O (R03084, EC 4.2.1.10). Catalysed by 3-dehydroquinate dehydratase / shikimate dehydrogenase: Gasu_01510.
(4) 3-Dehydroshikimate <=> Shikimate. Shikimate + NADP+ <=> 3-Dehydroshikimate + NADPH + H+ (R02413, EC 1.1.1.25). Catalysed by 3-dehydroquinate dehydratase / shikimate dehydrogenase: Gasu_01510.
(5) Shikimate <=> Shikimate 3-phosphate. ATP + Shikimate <=> ADP + Shikimate 3-phosphate (R02412, EC 2.7.1.71). Catalysed by shikimate kinase: Gasu_30830, Gasu_49560.
(6) Shikimate 3-phosphate <=> 5-O-(1-Carboxyvinyl)-3-phosphoshikimate. Phosphoenolpyruvate + Shikimate 3-phosphate <=> Orthophosphate + 5-O-(1-Carboxyvinyl)-3-phosphoshikimate (R03460, EC 2.5.1.19). Catalysed by 3-phosphoshikimate 1-carboxyvinyltransferase: Gasu_04180.
(7) 5-O-(1-Carboxyvinyl)-3-phosphoshikimate <=> Chorismate. 5-O-(1-Carboxyvinyl)-3-phosphoshikimate <=> Chorismate + Orthophosphate (R01714, EC 4.2.3.5). Catalysed by chorismate synthase: Gasu_21930.

Reaction sequence 57 (genes listed for only part of it):
(1) GTP <=> 2,5-Diamino-6-(5-phospho-D-ribosylamino)pyrimidin-4(3H)-one. GTP + 4 H2O <=> Formate + 2,5-Diamino-6-(5-phospho-D-ribosylamino)pyrimidin-4(3H)-one + 2 Orthophosphate (R00425, EC 3.5.4.25). Catalysed by 3,4-dihydroxy 2-butanone 4-phosphate synthase / GTP cyclohydrolase II: Gasu_29560.
(2) 2,5-Diamino-6-(5-phospho-D-ribosylamino)pyrimidin-4(3H)-one <=> 5-Amino-6-(5'-phosphoribosylamino)uracil. Reaction R03459. No gene is listed for this step.
(3) 5-Amino-6-(5'-phosphoribosylamino)uracil <=> 5-Amino-6-(5'-phospho-D-ribitylamino)uracil. Reaction R03458. No gene is listed for this step.
(4) 5-Amino-6-(5'-phospho-D-ribitylamino)uracil <=> 5-Amino-6-(1-D-ribitylamino)uracil. 5-Amino-6-(5'-phospho-D-ribitylamino)uracil + H2O <=> 5-Amino-6-(1-D-ribitylamino)uracil + Orthophosphate (R07280, EC 3.1.3.104). Catalysed by FMN hydrolase / 5-amino-6-(5-phospho-D-ribitylamino)uracil phosphatase: Gasu_23090.
(5) New starting compound: D-Ribulose 5-phosphate <=> L-3,4-Dihydroxybutan-2-one 4-phosphate. D-Ribulose 5-phosphate <=> L-3,4-Dihydroxybutan-2-one 4-phosphate + Formate (R07281, EC 4.1.99.12). Catalysed by 3,4-dihydroxy 2-butanone 4-phosphate synthase / GTP cyclohydrolase II: Gasu_29560.
(6) 5-Amino-6-(1-D-ribitylamino)uracil + L-3,4-Dihydroxybutan-2-one 4-phosphate <=> 6,7-Dimethyl-8-(D-ribityl)lumazine. 5-Amino-6-(1-D-ribitylamino)uracil + L-3,4-Dihydroxybutan-2-one 4-phosphate <=> 6,7-Dimethyl-8-(D-ribityl)lumazine + 2 H2O + Orthophosphate (R04457, EC 2.5.1.78). Catalysed by 6,7-dimethyl-8-ribityllumazine synthase: Gasu_24290.
(7) 6,7-Dimethyl-8-(D-ribityl)lumazine <=> Riboflavin. 2 6,7-Dimethyl-8-(D-ribityl)lumazine <=> Riboflavin + 5-Amino-6-(1-D-ribitylamino)uracil (R00066, EC 2.5.1.9). Catalysed by riboflavin synthase: Gasu_24440.
(8) Riboflavin <=> FMN. ATP + Riboflavin <=> ADP + FMN (R00549, EC 2.7.1.26). Catalysed by riboflavin kinase: Gasu_37890.
(9) FMN <=> FAD. Reaction R00161. No gene is listed for this step.

Reaction sequence 58 (genes listed for only part of it):
(1) 5-Phospho-alpha-D-ribose 1-diphosphate <=> 1-(5-Phospho-D-ribosyl)-ATP. 1-(5-Phospho-D-ribosyl)-ATP + Diphosphate <=> ATP + 5-Phospho-alpha-D-ribose 1-diphosphate (R01071, EC 2.4.2.17). Catalysed by ATP phosphoribosyltransferase: Gasu_17210.
(2) 1-(5-Phospho-D-ribosyl)-ATP <=> Phosphoribosyl-AMP. Reaction R04035. No gene is listed for this step.
(3) Phosphoribosyl-AMP <=> 5-(5-Phospho-D-ribosylaminoformimino)-1-(5-phosphoribosyl)-imidazole-4-carboxamide. Reaction R04037. No gene is listed for this step.
(4) 5-(5-Phospho-D-ribosylaminoformimino)-1-(5-phosphoribosyl)-imidazole-4-carboxamide <=> N-(5'-Phospho-D-1'-ribulosylformimino)-5-amino-1-(5''-phospho-D-ribosyl)-4-imidazolecarboxamide (R04640, EC 5.3.1.16). Catalysed by phosphoribosylformimino-5-aminoimidazole carboxamide ribotide isomerase: Gasu_26080.
(5) N-(5'-Phospho-D-1'-ribulosylformimino)-5-amino-1-(5''-phospho-D-ribosyl)-4-imidazolecarboxamide <=> D-erythro-1-(Imidazol-4-yl)glycerol 3-phosphate. Reaction R04558. No gene is listed for this step.
(6) D-erythro-1-(Imidazol-4-yl)glycerol 3-phosphate <=> 3-(Imidazol-4-yl)-2-oxopropyl phosphate. Reaction R03457. No gene is listed for this step.
(7) 3-(Imidazol-4-yl)-2-oxopropyl phosphate <=> L-Histidinol phosphate. L-Histidinol phosphate + 2-Oxoglutarate <=> 3-(Imidazol-4-yl)-2-oxopropyl phosphate + L-Glutamate (R03243, EC 2.6.1.9). Catalysed by histidinol-phosphate aminotransferase: Gasu_20860.
(8) L-Histidinol phosphate <=> L-Histidinol. L-Histidinol phosphate + H2O <=> L-Histidinol + Orthophosphate (R03013, EC 3.1.3.15). Catalysed by inositol-phosphate phosphatase / L-galactose 1-phosphate phosphatase / histidinol-phosphatase: Gasu_46960.
(9) L-Histidinol <=> L-Histidinal. L-Histidinol + NAD+ <=> L-Histidinal + NADH + H+ (R03012, EC 1.1.1.23). Catalysed by histidinol dehydrogenase: Gasu_22460.
(10) L-Histidinal <=> L-Histidine. L-Histidinal + H2O + NAD+ <=> L-Histidine + NADH + H+ (R01163, EC 1.1.1.23). Catalysed by histidinol dehydrogenase: Gasu_22460.

Reaction sequence 59:
(1) L-Glutamine <=> Carbamoyl phosphate. 2 ATP + L-Glutamine + HCO3- + H2O <=> 2 ADP + Orthophosphate + L-Glutamate + Carbamoyl phosphate (R00575, EC 6.3.5.5). Catalysed by carbamoyl-phosphate synthase large subunit: Gasu_13380; carbamoyl-phosphate synthase / aspartate carbamoyltransferase / dihydroorotase: Gasu_42540.
(2) Carbamoyl phosphate <=> N-Carbamoyl-L-aspartate. Carbamoyl phosphate + L-Aspartate <=> Orthophosphate + N-Carbamoyl-L-aspartate (R01397, EC 2.1.3.2). Catalysed by carbamoyl-phosphate synthase / aspartate carbamoyltransferase / dihydroorotase: Gasu_42540.
(3) N-Carbamoyl-L-aspartate <=> (S)-Dihydroorotate. (S)-Dihydroorotate + H2O <=> N-Carbamoyl-L-aspartate (R01993, EC 3.5.2.3). Catalysed by dihydroorotase: Gasu_14330; carbamoyl-phosphate synthase / aspartate carbamoyltransferase / dihydroorotase: Gasu_42540.
(4) (S)-Dihydroorotate <=> Orotate. (S)-Dihydroorotate + Quinone <=> Orotate + Hydroquinone (R01868, EC 1.3.5.2). Catalysed by dihydroorotate dehydrogenase: Gasu_10200, Gasu_62320.
(5) Orotate + 5-Phospho-alpha-D-ribose 1-diphosphate <=> Orotidine 5'-phosphate. Orotidine 5'-phosphate + Diphosphate <=> Orotate + 5-Phospho-alpha-D-ribose 1-diphosphate (R01870, EC 2.4.2.10). Catalysed by uridine monophosphate synthetase: Gasu_43430.
(6) Orotidine 5'-phosphate <=> UMP. Orotidine 5'-phosphate <=> UMP + CO2 (R00965, EC 4.1.1.23). Catalysed by uridine monophosphate synthetase: Gasu_43430.

Reaction sequence 60 (genes listed for only part of it):
(1) L-Glutamate <=> N-Acetyl-L-glutamate. Acetyl-CoA + L-Glutamate <=> CoA + N-Acetyl-L-glutamate (R00259, EC 2.3.1.1). Catalysed by glutamate N-acetyltransferase / amino-acid N-acetyltransferase: Gasu_05650; amino-acid N-acetyltransferase: Gasu_05770.
(2) N-Acetyl-L-glutamate <=> N-Acetyl-L-glutamate 5-phosphate. ATP + N-Acetyl-L-glutamate <=> ADP + N-Acetyl-L-glutamate 5-phosphate (R02649, EC 2.7.2.8). Catalysed by acetylglutamate kinase: Gasu_40250, argB (JL72_p171).
(3) N-Acetyl-L-glutamate 5-phosphate <=> N-Acetyl-L-glutamate 5-semialdehyde. N-Acetyl-L-glutamate 5-semialdehyde + Orthophosphate + NADP+ <=> N-Acetyl-L-glutamate 5-phosphate + NADPH + H+ (R03443, EC 1.2.1.38). Catalysed by N-acetyl-gamma-glutamyl-phosphate reductase: Gasu_25400.
(4) N-Acetyl-L-glutamate 5-semialdehyde <=> N-Acetylornithine. Reaction R02283. No gene is listed for this step.
(5) N-Acetylornithine + Carbamoyl phosphate <=> N-Acetyl-L-citrulline. Reaction R07245. No gene is listed for this step.
(6) N-Acetyl-L-citrulline <=> L-Citrulline. N-Acetyl-L-citrulline + H2O <=> Acetate + L-Citrulline (R09107, EC 3.5.1.16). Catalysed by acetylornithine deacetylase: Gasu_52480.
(7) L-Citrulline + L-Aspartate <=> N-(L-Arginino)succinate. Reaction R01954 (Gasu_30780), as in step 2 of reaction sequence 32.
(8) N-(L-Arginino)succinate <=> L-Arginine + Fumarate. Reaction R01086 (Gasu_05180), as in step 3 of reaction sequence 32.

Reaction sequence 61 (genes listed for only part of it):
(1) L-Tryptophan <=> L-Formylkynurenine. L-Tryptophan + Oxygen <=> L-Formylkynurenine (R00678, EC 1.13.11.11). Catalysed by tryptophan 2,3-dioxygenase: Gasu_36390.
(2) L-Formylkynurenine <=> L-Kynurenine. Reaction R01959. No gene is listed for this step.
(3) L-Kynurenine <=> 3-Hydroxy-L-kynurenine. L-Kynurenine + Oxygen + NADPH + H+ <=> 3-Hydroxy-L-kynurenine + NADP+ + H2O (R01960, EC 1.14.13.9). Catalysed by kynurenine 3-monooxygenase: Gasu_15330.
(4) 3-Hydroxy-L-kynurenine <=> 3-Hydroxyanthranilate. 3-Hydroxy-L-kynurenine + H2O <=> 3-Hydroxyanthranilate + L-Alanine (R02668, EC 3.7.1.3). Catalysed by kynureninase: Gasu_58770.
(5) 3-Hydroxyanthranilate <=> 2-Amino-3-carboxymuconate semialdehyde. 3-Hydroxyanthranilate + Oxygen <=> 2-Amino-3-carboxymuconate semialdehyde (R02665, EC 1.13.11.6). Catalysed by 3-hydroxyanthranilate 3,4-dioxygenase: Gasu_26800, Gasu_58760.
(6) 2-Amino-3-carboxymuconate semialdehyde <=> Quinolinate. Quinolinate + H2O <=> 2-Amino-3-carboxymuconate semialdehyde (R04293). Non-enzymatic.
(7) Quinolinate <=> Nicotinate D-ribonucleotide. Reaction R03348. No gene is listed for this step.
(8) Nicotinate D-ribonucleotide <=> Deamino-NAD+. ATP + Nicotinate D-ribonucleotide <=> Diphosphate + Deamino-NAD+ (R03005, EC 2.7.7.1, 2.7.7.18). Catalysed by nicotinamide mononucleotide adenylyltransferase: Gasu_23330.
(9) Deamino-NAD+ <=> NAD+. ATP + Deamino-NAD+ + L-Glutamine + H2O <=> AMP + Diphosphate + NAD+ + L-Glutamate (R00257, EC 6.3.5.1). Catalysed by NAD+ synthase (glutamine-hydrolysing): Gasu_23340.

Reaction sequence 62 (genes listed for only part of it):
(1) L-Glutamate <=> N-Acetyl-L-glutamate. Reaction R00259 (Gasu_05650, Gasu_05770), as in step 1 of reaction sequence 60.
(2) N-Acetyl-L-glutamate <=> N-Acetyl-L-glutamate 5-phosphate. Reaction R02649 (Gasu_40250, argB), as in step 2 of reaction sequence 60.
(3) N-Acetyl-L-glutamate 5-phosphate <=> N-Acetyl-L-glutamate 5-semialdehyde. Reaction R03443 (Gasu_25400), as in step 3 of reaction sequence 60.
(4) N-Acetyl-L-glutamate 5-semialdehyde <=> N-Acetylornithine. Reaction R02283. No gene is listed for this step.
(5) N-Acetylornithine <=> L-Ornithine. N-Acetylornithine + H2O <=> Acetate + L-Ornithine (R00669, EC 3.5.1.14, 3.5.1.16). Catalysed by acetylornithine deacetylase: Gasu_52480; aminoacylase: Gasu_22570. Alternatively: N-Acetylornithine + L-Glutamate <=> L-Ornithine + N-Acetyl-L-glutamate (R02282, EC 2.3.1.35). Catalysed by glutamate N-acetyltransferase / amino-acid N-acetyltransferase: Gasu_05650.

Reaction sequence 63 (genes listed for only part of it):
(1) D-Fructose 6-phosphate <=> D-Mannose 6-phosphate. Reaction R00772 (Gasu_38450), as in step 1 of reaction sequence 35.
(2) D-Mannose 6-phosphate <=> D-Mannose 1-phosphate. Reaction R01818 (Gasu_47860), as in step 2 of reaction sequence 35.
(3) D-Mannose 1-phosphate <=> GDP-mannose. Reaction R00885 (Gasu_21890, Gasu_27870), as in step 3 of reaction sequence 35.
(4) GDP-mannose <=> GDP-L-galactose (R00889, EC 5.1.3.18). Catalysed by GDP-D-mannose 3', 5'-epimerase: Gasu_54810.
(5) GDP-L-galactose <=> beta-L-Galactose 1-phosphate. Reaction R07678. No gene is listed for this step.
(6) beta-L-Galactose 1-phosphate <=> L-Galactose. beta-L-Galactose 1-phosphate + H2O <=> L-Galactose + Orthophosphate (R07674, EC 3.1.3.93). Catalysed by inositol-phosphate phosphatase / L-galactose 1-phosphate phosphatase / histidinol-phosphatase: Gasu_46960.
(7) L-Galactose <=> L-Galactono-1,4-lactone. Reaction R07675. No gene is listed for this step.
(8) L-Galactono-1,4-lactone <=> Ascorbate. Reaction R00640. No gene is listed for this step.

Reaction sequence 64 (genes listed for only part of it):
(1) Xanthine <=> Urate. Reaction R02103 (Gasu_62880), as in step 7 of reaction sequence 54. Alternatively: Reaction R02107 (Gasu_62880), as in step 7 of reaction sequence 54.
(2) Urate <=> 5-Hydroxyisourate. Urate + Oxygen + H2O <=> 5-Hydroxyisourate + Hydrogen peroxide (R02106, EC 1.7.3.3). Catalysed by urate oxidase: Gasu_65630.
(3) 5-Hydroxyisourate <=> 5-Hydroxy-2-oxo-4-ureido-2,5-dihydro-1H-imidazole-5-carboxylate. 5-Hydroxyisourate + H2O <=> 5-Hydroxy-2-oxo-4-ureido-2,5-dihydro-1H-imidazole-5-carboxylate (R06601, EC 3.5.2.17). Catalysed by 5-hydroxyisourate hydrolase: Gasu_60720.
(4) 5-Hydroxy-2-oxo-4-ureido-2,5-dihydro-1H-imidazole-5-carboxylate <=> (S)-Allantoin. Reaction R06604. No gene is listed for this step.
(5) (S)-Allantoin <=> Allantoate. (S)-Allantoin + H2O <=> Allantoate (R02425, EC 3.5.2.5). Catalysed by allantoinase: Gasu_14360.
(6) Allantoate <=> Urea. Reaction R02422. No gene is listed for this step.

Reaction sequence 65 (genes listed for only part of it):
(1) D-Glucose 1-phosphate <=> UDP-glucose. Reaction R00289 (Gasu_00860), as in step 3 of reaction sequence 30.
(2) UDP-glucose <=> UDP-glucuronate. Reaction R00286 (Gasu_18430, Gasu_50150, Gasu_58190), as in step 1 of reaction sequence 39.
(3) UDP-glucuronate <=> beta-D-Glucuronoside. Reaction R01383. No gene is listed for this step.
(4) beta-D-Glucuronoside <=> D-Glucuronate. Reaction R01478. No gene is listed for this step.
(5) D-Glucuronate <=> L-Gulonate. L-Gulonate + NADP+ <=> D-Glucuronate + NADPH + H+ (R01481, EC 1.1.1.2). Catalysed by alcohol dehydrogenase (NADP+): Gasu_23120.
(6) L-Gulonate <=> L-Gulono-1,4-lactone. Reaction R02933. No gene is listed for this step.
(7) L-Gulono-1,4-lactone => Ascorbate. L-Gulono-1,4-lactone + Oxygen <=> L-xylo-Hexulonolactone + Hydrogen peroxide (R03184, EC 1.1.3.8). Catalysed by L-gulonolactone oxidase: Gasu_21710. Then: Ascorbate <=> L-xylo-Hexulonolactone (R00647). Non-enzymatic. Alternatively: L-Gulono-1,4-lactone + Oxygen <=> Ascorbate + Hydrogen peroxide (R10053, EC 1.1.3.8). Catalysed by L-gulonolactone oxidase: Gasu_21710.

Reaction sequence 66 (genes listed for only part of it):
(1) L-Valine <=> 3-Methyl-2-oxobutanoic acid. Reaction R01214 (Gasu_03710, Gasu_09410), as in step 5 of reaction sequence 44.
(2) 3-Methyl-2-oxobutanoic acid <=> 2-Dehydropantoate. 5,10-Methylenetetrahydrofolate + 3-Methyl-2-oxobutanoic acid + H2O <=> Tetrahydrofolate + 2-Dehydropantoate (R01226, EC 2.1.2.11). Catalysed by 3-methyl-2-oxobutanoate hydroxymethyltransferase: Gasu_13400.
(3) 2-Dehydropantoate <=> (R)-Pantoate. Reaction R02472. No gene is listed for this step.
(4) New starting compound: L-Aspartate <=> beta-Alanine. L-Aspartate <=> beta-Alanine + CO2 (R00489, EC 4.1.1.15). Catalysed by glutamate decarboxylase: Gasu_16100.
(5) (R)-Pantoate + beta-Alanine <=> Pantothenate. ATP + (R)-Pantoate + beta-Alanine <=> AMP + Diphosphate + Pantothenate (R02473, EC 6.3.2.1). Catalysed by pantoate--beta-alanine ligase: Gasu_09660.

Reaction sequence 67 (genes listed for only part of it):
(1) Propanoyl-CoA <=> Propenoyl-CoA. Propanoyl-CoA + Oxygen <=> Propenoyl-CoA + Hydrogen peroxide (R12356, EC 1.3.3.6). Catalysed by acyl-CoA oxidase: Gasu_21670, Gasu_50940.
(2) Propenoyl-CoA <=> 3-Hydroxypropionyl-CoA. Reaction R03045. No gene is listed for this step.
(3) 3-Hydroxypropionyl-CoA <=> 3-Hydroxypropanoate. 3-Hydroxypropanoate + CoA <=> 3-Hydroxypropionyl-CoA + H2O (R03158, EC 3.1.2.4). Catalysed by 3-hydroxyisobutyryl-CoA hydrolase: Gasu_21730.
(4) 3-Hydroxypropanoate <=> 3-Oxopropanoate. Reaction R01608. No gene is listed for this step.
(5) 3-Oxopropanoate <=> Acetyl-CoA. 3-Oxopropanoate + CoA + NAD+ <=> Acetyl-CoA + CO2 + NADH + H+ (R00705, EC 1.2.1.18, 1.2.1.27). Catalysed by malonate-semialdehyde dehydrogenase (acetylating) / methylmalonate-semialdehyde dehydrogenase: Gasu_32870, Gasu_33510. Alternatively: 3-Oxopropanoate + CoA + NADP+ <=> Acetyl-CoA + CO2 + NADPH + H+ (R00706, EC 1.2.1.18). Catalysed by malonate-semialdehyde dehydrogenase (acetylating) / methylmalonate-semialdehyde dehydrogenase: Gasu_32870, Gasu_33510.

Reaction sequence 68 (genes listed for only part of it):
(1) Phosphoenolpyruvate <=> Oxaloacetate. Reaction R00345 (Gasu_26370), as in step 1 of reaction sequence 37.
(2) Oxaloacetate <=> L-Aspartate. L-Aspartate + 2-Oxoglutarate <=> Oxaloacetate + L-Glutamate (R00355, EC 2.6.1.1). Catalysed by aspartate aminotransferase, cytoplasmic: Gasu_31800; aspartate aminotransferase, mitochondrial: Gasu_38180.
(3) L-Aspartate <=> Oxaloacetate. Reaction R00355 (Gasu_31800, Gasu_38180), as in step 2 of reaction sequence 68.
(4) Oxaloacetate <=> (S)-Malate. Reaction R00342 (Gasu_29530, Gasu_00540, Gasu_34250), as in step 2 of reaction sequence 37.
(5) (S)-Malate <=> Pyruvate. Reaction R00214. No gene is listed for this step.
(6) Pyruvate <=> L-Alanine. L-Alanine + 2-Oxoglutarate <=> Pyruvate + L-Glutamate (R00258, EC 2.6.1.2). Catalysed by alanine transaminase: Gasu_03270.
(7) L-Alanine <=> Pyruvate. Reaction R00258 (Gasu_03270), as in step 6 of reaction sequence 68.
(8) Pyruvate <=> Phosphoenolpyruvate. Reaction R00206. No gene is listed for this step.

Reaction sequence 69 (genes listed for only part of it):
(1) 3-Methyl-2-oxobutanoic acid <=> 2-Dehydropantoate. Reaction R01226 (Gasu_13400), as in step 2 of reaction sequence 66.
(2) 2-Dehydropantoate <=> (R)-Pantoate. Reaction R02472. No gene is listed for this step.
(3) New starting compound: Spermine <=> 3-Aminopropanal. Spermine + Oxygen + H2O <=> Spermidine + 3-Aminopropanal + Hydrogen peroxide (R09076, EC 1.5.3.16). Catalysed by spermine oxidase: Gasu_30450.
(4) 3-Aminopropanal <=> beta-Alanine. 3-Aminopropanal + NAD+ + H2O <=> beta-Alanine + NADH + H+ (R00904, EC 1.2.1.3). Catalysed by aldehyde dehydrogenase (NAD+): Gasu_19210, Gasu_27930, Gasu_63180; aldehyde dehydrogenase family 7 member A1: Gasu_48300.
(5) (R)-Pantoate + beta-Alanine <=> Pantothenate. Reaction R02473 (Gasu_09660), as in step 5 of reaction sequence 66.

Reaction sequence 70:
(1) Chorismate <=> Prephenate (R01715, EC 5.4.99.5). Catalysed by chorismate mutase: Gasu_24200.
(2) Prephenate <=> Phenylpyruvate. Prephenate <=> Phenylpyruvate + H2O + CO2 (R01373, EC 4.2.1.51, 4.2.1.91). Catalysed by arogenate/prephenate dehydratase: Gasu_15490.
(3) Phenylpyruvate <=> L-Phenylalanine. L-Phenylalanine + 2-Oxoglutarate <=> Phenylpyruvate + L-Glutamate (R00694, EC 2.6.1.1, 2.6.1.5, 2.6.1.9). Catalysed by tyrosine aminotransferase: Gasu_04500, Gasu_21880, Gasu_47920, Gasu_56640; histidinol-phosphate aminotransferase: Gasu_20860; aspartate aminotransferase, cytoplasmic: Gasu_31800; aspartate aminotransferase, mitochondrial: Gasu_38180.

Reaction sequence 71 (genes listed for only part of it):
(1) Pantothenate <=> D-4'-Phosphopantothenate. ATP + Pantothenate <=> ADP + D-4'-Phosphopantothenate (R03018, EC 2.7.1.33). Catalysed by type II pantothenate kinase: Gasu_22790.
(2) D-4'-Phosphopantothenate <=> (R)-4'-Phosphopantothenoyl-L-cysteine. ATP + D-4'-Phosphopantothenate + L-Cysteine <=> AMP + Diphosphate + (R)-4'-Phosphopantothenoyl-L-cysteine (R04230, EC 6.3.2.51). Catalysed by phosphopantothenate---cysteine ligase (ATP): Gasu_28840.
(3) (R)-4'-Phosphopantothenoyl-L-cysteine <=> Pantetheine 4'-phosphate. (R)-4'-Phosphopantothenoyl-L-cysteine <=> Pantetheine 4'-phosphate + CO2 (R03269, EC 4.1.1.36). Catalysed by phosphopantothenoylcysteine decarboxylase: Gasu_05620.
(4) Pantetheine 4'-phosphate <=> Dephospho-CoA. Reaction R03035. No gene is listed for this step.
(5) Dephospho-CoA <=> CoA. Reaction R00130. No gene is listed for this step.

Reaction sequence 72 (genes listed for only part of it):
(1) (Glc)3 (GlcNAc)2 (Man)9 (Asn)1 <=> (Glc)2 (GlcNAc)2 (Man)9 (Asn)1. H2O + G00009 <=> beta-D-Glucose + G00171 (R05979, EC 3.2.1.106). Catalysed by mannosyl-oligosaccharide glucosidase: Gasu_23130.
(2) (Glc)2 (GlcNAc)2 (Man)9 (Asn)1 <=> (Glc)1 (GlcNAc)2 (Man)9 (Asn)1. H2O + G00171 <=> D-Glucose + G00010 (R05980, EC 3.2.1.207). Catalysed by mannosyl-oligosaccharide alpha-1,3-glucosidase: Gasu_05550.
(3) (Glc)1 (GlcNAc)2 (Man)9 (Asn)1 <=> (GlcNAc)2 (Man)9 (Asn)1. H2O + G00010 <=> D-Glucose + G00011 (R05981, EC 3.2.1.207). Catalysed by mannosyl-oligosaccharide alpha-1,3-glucosidase: Gasu_05550.
(4) (GlcNAc)2 (Man)9 (Asn)1 <=> (GlcNAc)2 (Man)8 (Asn)1. Reaction R06722. No gene is listed for this step.
(5) (GlcNAc)2 (Man)8 (Asn)1 <=> (GlcNAc)2 (Man)5 (Asn)1. Reaction R12479. No gene is listed for this step.

Reaction sequence 73 (genes listed for only part of it):
(1) 3-Methyl-2-oxobutanoic acid + Acetyl-CoA <=> alpha-Isopropylmalate. alpha-Isopropylmalate + CoA <=> Acetyl-CoA + 3-Methyl-2-oxobutanoic acid + H2O (R01213, EC 2.3.3.13). Catalysed by 2-isopropylmalate synthase: Gasu_09880, Gasu_48120.
(2) alpha-Isopropylmalate => (2R,3S)-3-Isopropylmalate. alpha-Isopropylmalate <=> 2-Isopropylmaleate + H2O (R03968, EC 4.2.1.33). Catalysed by 3-isopropylmalate/(R)-2-methylmalate dehydratase large subunit: Gasu_04390; 3-isopropylmalate/(R)-2-methylmalate dehydratase small subunit: Gasu_43500. Then: (2R,3S)-3-Isopropylmalate <=> 2-Isopropylmaleate + H2O (R04001, EC 4.2.1.33). Catalysed by 3-isopropylmalate/(R)-2-methylmalate dehydratase large subunit: Gasu_04390; 3-isopropylmalate/(R)-2-methylmalate dehydratase small subunit: Gasu_43500.
(3) (2R,3S)-3-Isopropylmalate <=> 4-Methyl-2-oxopentanoate. Reaction R04426 then R01652. No gene is listed for this step.

Reaction sequence 74 (genes listed for only part of it):
(1) Acetyl-CoA <=> Malonyl-CoA. ATP + Acetyl-CoA + HCO3- <=> ADP + Orthophosphate + Malonyl-CoA (R00742, EC 6.4.1.2). Catalysed by acetyl-CoA carboxylase, biotin carboxylase subunit: Gasu_09490; acetyl-CoA carboxylase / biotin carboxylase 1: Gasu_03050.
(2) Malonyl-CoA <=> Malonyl-[acyl-carrier protein]. Malonyl-CoA + Acyl-carrier protein <=> CoA + Malonyl-[acyl-carrier protein] (R01626, EC 2.3.1.39). Catalysed by [acyl-carrier-protein] S-malonyltransferase: Gasu_00730.
(3) From the substrate of step 1: Acetyl-CoA <=> Acetyl-[acyl-carrier protein]. Reaction R01624. No gene is listed for this step.
(4) Acetyl-[acyl-carrier protein] + Malonyl-[acyl-carrier protein] <=> Acetoacetyl-[acp]. Reaction R04355 (Gasu_08550, Gasu_14230), as in step 1 of reaction sequence 1.

Reaction sequence 75 (genes listed for only part of it):
(1) GTP <=> (8S)-3',8-Cyclo-7,8-dihydroguanosine 5'-triphosphate. Reaction R09394. No gene is listed for this step.
(2) (8S)-3',8-Cyclo-7,8-dihydroguanosine 5'-triphosphate <=> Precursor Z. Reaction R11372. No gene is listed for this step.
(3) Precursor Z <=> Molybdopterin. Precursor Z + 2 Thiocarboxy-[sulfur-carrier protein] <=> Molybdopterin + 2 Sulfur-carrier protein (R09395, EC 2.8.1.12). Catalysed by molybdopterin synthase catalytic subunit: Gasu_14210.
(4) Molybdopterin <=> Adenylated molybdopterin. ATP + Molybdopterin <=> Diphosphate + Adenylated molybdopterin (R09726, EC 2.7.7.75). Catalysed by gephyrin: Gasu_05760.
(5) Adenylated molybdopterin <=> Molybdoenzyme molybdenum cofactor. Adenylated molybdopterin + Molybdate <=> Molybdoenzyme molybdenum cofactor + AMP + H2O (R09735, EC 2.10.1.1). Catalysed by gephyrin: Gasu_05760.

Reaction sequence 76 (genes listed for only part of it):
(1) D-Fructose 6-phosphate <=> D-Glucosamine 6-phosphate. L-Glutamine + D-Fructose 6-phosphate <=> L-Glutamate + D-Glucosamine 6-phosphate (R00768, EC 2.6.1.16). Catalysed by glutamine---fructose-6-phosphate transaminase (isomerizing): Gasu_04660.
(2) D-Glucosamine 6-phosphate <=> N-Acetyl-D-glucosamine 6-phosphate. Acetyl-CoA + D-Glucosamine 6-phosphate <=> CoA + N-Acetyl-D-glucosamine 6-phosphate (R02058, EC 2.3.1.4). Catalysed by glucosamine-phosphate N-acetyltransferase: Gasu_43710.
(3) N-Acetyl-D-glucosamine 6-phosphate <=> N-Acetyl-alpha-D-glucosamine 1-phosphate (R08193, EC 5.4.2.3). Catalysed by phosphoacetylglucosamine mutase: Gasu_42510.
(4) N-Acetyl-alpha-D-glucosamine 1-phosphate <=> UDP-N-acetyl-alpha-D-glucosamine. Reaction R00416. No gene is listed for this step.

Reaction sequence 77:
(1) D-Glucose 1-phosphate <=> UDP-glucose. Reaction R00289 (Gasu_00860), as in step 3 of reaction sequence 30.
(2) UDP-glucose <=> UDP-6-sulfoquinovose. UDP-glucose + Sulfite <=> UDP-6-sulfoquinovose + H2O (R05775, EC 3.13.1.1). Catalysed by UDP-sulfoquinovose synthase: Gasu_35090.
(3) UDP-6-sulfoquinovose + 1,2-Diacyl-sn-glycerol <=> Sulfoquinovosyldiacylglycerol. UDP-6-sulfoquinovose + 1,2-Diacyl-sn-glycerol <=> Sulfoquinovosyldiacylglycerol + UDP (R06867). Catalysed by sulfoquinovosyltransferase: Gasu_23580, Gasu_35100.

Name of this pathway: Metabolic pathways - Galdieria sulphuraria
KEGG pathway gsl01100
